SRR9220558.asm1 (Gibbons-Lab/2021_microbiome_course_data): Sulfur metabolism
Organism: an organism or community that the file does not name
4 reactions and 5 genes.
The model file names no subsystems; reactions are grouped by the subsystem or pathway that their identifiers have in BiGG, VMH, KEGG or MetaCyc, so a group may be only a fragment of its pathway.

reaction | equation | compartment | EC | gene rule | PMID
Adenosine 5'-phosphosulfate reductase; | Adenosine 5'-phosphosulfate + Reduced thioredoxin => AMP + 2 H+ + Sulfite + Oxidized thioredoxin | cytosol | 1.8.4.10 | k141_223_65 or k141_231_14 or k141_51_6 | -
Adenosine 5  phosphosulfate reductase | Adenosine 5'-phosphosulfate + Glutaredoxin (reduced) => AMP + Glutaredoxin (oxidized) + 2 H+ + Sulfite | cytosol | - | k141_121_44 | -
FMNH2 dependent monooxygenase  pentanesulfonate | Reduced FMN + O2 + Pentanesulfonate => FMN C17H19N4O9P + H2O + H+ + Pentanal + Sulfite | cytosol | - | k141_216_125 | -
FMNH2 dependent monooxygenase | Reduced FMN + O2 + Taurine => Aminoacetaldehyde + FMN C17H19N4O9P + H2O + H+ + Sulfite | cytosol | - | k141_216_125 | -

Genes: k141_223_65, k141_231_14, k141_51_6, k141_121_44, k141_216_125